One subsystem of modelPP_PH20 (edkerk/pcSecYeastSpecies), a genome-scale metabolic model of Komagataella phaffii GS115: 68 reactions.
The model file names no subsystems; reactions are grouped by the subsystem or pathway that their identifiers have in BiGG, VMH, KEGG or MetaCyc, so a group may be only a fragment of its pathway.

- H+ [extracellular] + 2-Hydroxybutyrate [extracellular] <=> H+ [cytoplasm] + 2-Hydroxybutyrate [cytoplasm]. 2-hydroxybutyrate cotransport with proton, no gene assigned.
- H+ [extracellular] + 8-Amino-7-oxononanoate [extracellular] <=> H+ [cytoplasm] + 8-Amino-7-oxononanoate [cytoplasm]. 8-Amino-7-oxononanoate reversible transport via proton symport, no gene assigned.
- D-Arabinose [extracellular] <=> D-Arabinose [cytoplasm]. D-arabinose reversible transport, no gene assigned.
- H+ [extracellular] + 7,8-Diaminononanoate [extracellular] <=> H+ [cytoplasm] + 7,8-Diaminononanoate [cytoplasm]. 7,8-Diaminononanoate reversible transport via proton symport, no gene assigned.
- H+ [extracellular] + potassium [extracellular] <=> H+ [cytoplasm] + potassium [cytoplasm]. potassium transport in via proton symport, no gene assigned.
- H+ [extracellular] + Melibiose [extracellular] => H+ [cytoplasm] + Melibiose [cytoplasm]. melibiose transport in via symport, no gene assigned.
- H+ [extracellular] + Sucrose [extracellular] => H+ [cytoplasm] + Sucrose [cytoplasm]. sucrose transport in via proton symport, no gene assigned.
- 2-methylbutyl acetate [cytoplasm] => 2-methylbutyl acetate [extracellular]. 2-methylbutyl transport (extracellular), no gene assigned.
- ethylacetate [cytoplasm] => ethylacetate [extracellular]. Acetyl-CoA:alcohol O-acetyltransferase, no gene assigned.
- Isoamyl acetate [cytoplasm] => Isoamyl acetate [extracellular]. Isoamyl acetate transport, no gene assigned.
- isobutyl acetate [cytoplasm] => isobutyl acetate [extracellular]. isobutyl acetate transport, no gene assigned.
- Phenethyl acetate [cytoplasm] => Phenethyl acetate [extracellular]. Phenethyl acetate transport, no gene assigned.
- Taurine [cytoplasm] <=> Taurine [extracellular]. Taurine transport, no gene assigned.
- H+ [extracellular] + 5-Aminolevulinate [extracellular] => H+ [cytoplasm] + 5-Aminolevulinate [cytoplasm]. 5-Aminolevulinate transport in via proton symport, no gene assigned.
- H+ [extracellular] + Citrate [extracellular] <=> H+ [cytoplasm] + Citrate [cytoplasm]. citrate reversible transport via symport, no gene assigned.
- octadecadienoate [extracellular] => octadecadienoate [cytoplasm]. Octadecynoate (n-C18:2) transport in via uniport, no gene assigned.
- Adenosine 3',5'-bisphosphate [extracellular] <=> Adenosine 3',5'-bisphosphate [cytoplasm]. PAP reversible uniport, no gene assigned.
- Acetaldehyde [extracellular] <=> Acetaldehyde [cytoplasm]. acetaldehyde reversible transport, no gene assigned.
- L-Arabinose [extracellular] <=> L-Arabinose [cytoplasm]. L-arabinoase extracellular transport, no gene assigned.
- H+ [extracellular] + Deoxyadenosine [extracellular] => H+ [cytoplasm] + Deoxyadenosine [cytoplasm]. deoxyadenosine transport in via proton symport, no gene assigned.
- H+ [extracellular] + Deoxycytidine [extracellular] => H+ [cytoplasm] + Deoxycytidine [cytoplasm]. deoxycytidine transport in via proton symport, no gene assigned.
- H+ [extracellular] + Deoxyguanosine [extracellular] => H+ [cytoplasm] + Deoxyguanosine [cytoplasm]. deoxyguanosine transport in via proton symport, no gene assigned.
- H+ [extracellular] + Deoxyinosine [extracellular] => H+ [cytoplasm] + Deoxyinosine [cytoplasm]. deoxyinosine transport in via proton symport, no gene assigned.
- dTTP [extracellular] <=> dTTP [cytoplasm]. dTTP reversible uniport, no gene assigned.
- H+ [extracellular] + Deoxyuridine [extracellular] => H+ [cytoplasm] + Deoxyuridine [cytoplasm]. deoxyuridine transport in via proton symport, no gene assigned.
- Ethanolamine [extracellular] <=> Ethanolamine [cytoplasm]. ethanolamine transport via diffusion (extracellular), no gene assigned.
- D-Glucosamine 6-phosphate [extracellular] <=> D-Glucosamine 6-phosphate [cytoplasm]. D-glucosamine 6-phosphate reversible uniport, no gene assigned.
- Glycolaldehyde [extracellular] <=> Glycolaldehyde [cytoplasm]. Glycoaldehydye reversible transport, no gene assigned.
- H+ [extracellular] + Guanosine [extracellular] => H+ [cytoplasm] + Guanosine [cytoplasm]. guanosine transport in via proton symport, no gene assigned.
- Oxidized glutathione [extracellular] => Oxidized glutathione [cytoplasm]. oxidized glutathione irreversible uniport, no gene assigned.
- Hexadecanoate [extracellular] <=> Hexadecanoate [cytoplasm]. Hexadecanoate (n-C16:0) transport in via uniport, no gene assigned.
- Hexadecenoate [extracellular] <=> Hexadecenoate [cytoplasm]. hexadecenoate (n-C16:1) transport in via uniport, no gene assigned.
- H+ [extracellular] + Hypoxanthine [extracellular] <=> H+ [cytoplasm] + Hypoxanthine [cytoplasm]. hypoxanthine reversible transport via proton symport, no gene assigned.
- H+ [extracellular] + Nicotinamide D-ribonucleotide [extracellular] => H+ [cytoplasm] + Nicotinamide D-ribonucleotide [cytoplasm]. nmntp, no gene assigned.
- octadecanoate [extracellular] <=> octadecanoate [cytoplasm]. Octadecanoate (n-C18:0) transport in via uniport, no gene assigned.
- L-Sorbitol [extracellular] <=> L-Sorbitol [cytoplasm]. L-sorbitol transport via passive diffusion, no gene assigned.
- L-Sorbose [extracellular] <=> L-Sorbose [cytoplasm]. L-sorbose reversible transport, no gene assigned.
- H+ [extracellular] + Succinate [extracellular] <=> H+ [cytoplasm] + Succinate [cytoplasm]. succinate transport via proton symport, no gene assigned.
- H+ [extracellular] + Thymine [cytoplasm] <=> H+ [cytoplasm] + Thymine [extracellular]. thymine reversible transport via proton antiport, no gene assigned.
- Trehalose [extracellular] + H+ [extracellular] => H+ [cytoplasm] + Trehalose [cytoplasm]. trehalose transport in via proton symporter, no gene assigned.
- Xanthine [extracellular] <=> Xanthine [cytoplasm]. xanthine reversible transport, no gene assigned.
- H+ [extracellular] + Xanthosine [extracellular] => H+ [cytoplasm] + Xanthosine [cytoplasm]. xanthosine transport in via proton symport, no gene assigned.
- D-Xylose [extracellular] <=> D-Xylose [cytoplasm]. D-xylose reversible transport, no gene assigned.
- Xylitol [extracellular] <=> Xylitol [cytoplasm]. Xylitol transport via passive diffusion, no gene assigned.
- 2-Methylbutanal [cytoplasm] <=> 2-Methylbutanal [extracellular]. 2-Methylbutanal transport (extracellular), no gene assigned.
- 2-methyl-1-butanol [cytoplasm] <=> 2-methyl-1-butanol [extracellular]. 2-methyl-1-butanol transport (extracellular), no gene assigned.
- 2-methylpropanal [cytoplasm] <=> 2-methylpropanal [extracellular]. 2-methylpropanal transport (extracellular), no gene assigned.
- 2-Phenylethanol [extracellular] <=> 2-Phenylethanol [cytoplasm]. 2-phenylethanol reversible transport, no gene assigned.
- 3-Carboxy-3-hydroxy-4-methylpentanoate [cytoplasm] <=> 3-Carboxy-3-hydroxy-4-methylpentanoate [extracellular]. 2-Isopropylmalate transport, diffusion, no gene assigned.
- 3-Methylbutanal [cytoplasm] <=> 3-Methylbutanal [extracellular]. 3-methylbutanal transport (extracellular), no gene assigned.
- (S)-3-Methyl-2-oxopentanoate [extracellular] <=> (S)-3-Methyl-2-oxopentanoate [cytoplasm]. 3mop reversible trasport, no gene assigned.
- Glyoxylate [cytoplasm] <=> Glyoxylate [extracellular]. glyoxylate transport, no gene assigned.
- Isoamyl alcohol [cytoplasm] <=> Isoamyl alcohol [extracellular]. isoamyl alcohol transport (extracellular), no gene assigned.
- Isobutyl alcohol [cytoplasm] <=> Isobutyl alcohol [extracellular]. isobutyl alcohol transport (extracellular), no gene assigned.
- Indole-3-ethanol [cytoplasm] <=> Indole-3-ethanol [extracellular]. Tryptophol transport (extracellular, no gene assigned.
- NADP [cytoplasm] <=> NADP [extracellular]. NADP transporter, no gene assigned.
- Oxaloacetate [cytoplasm] <=> Oxaloacetate [extracellular]. Oxaloacetate transport (EC 5.3.2.2), no gene assigned.
- Phenylacetaldehyde [cytoplasm] <=> Phenylacetaldehyde [extracellular]. Phenylacetaldehyde transport (extracellular), no gene assigned.
- tetradecanoate [extracellular] <=> tetradecanoate [cytoplasm]. fatty acid transport, no gene assigned.
- CO2 [extracellular] <=> CO2 [cytoplasm]. CO2 transporter via diffusion, no gene assigned.
- Ethanol [extracellular] <=> Ethanol [cytoplasm]. ethanol reversible transport, no gene assigned.
- Formate [extracellular] <=> Formate [cytoplasm]. formate transport via diffusion, no gene assigned.
- Oxygen [extracellular] <=> Oxygen [cytoplasm]. o2 transport (diffusion), no gene assigned.
- octadecenoate [extracellular] <=> octadecenoate [cytoplasm]. Octadecenoate (n-C18:1) transport in via uniport, no gene assigned.
- D-Sorbitol [extracellular] <=> D-Sorbitol [cytoplasm]. D-sorbitol transport via passive diffusion, no gene assigned.
- H+ [cytoplasm] => H+ [extracellular]. H+ diffusion, no gene assigned.
- H+ [extracellular] + 2-Oxoglutarate [extracellular] <=> H+ [cytoplasm] + 2-Oxoglutarate [cytoplasm]. 2-oxoglutarate reversible transport via symport, no gene assigned.
- 2-Oxoglutarate [cytoplasm] + L-Malate [extracellular] <=> L-Malate [cytoplasm] + 2-Oxoglutarate [extracellular]. alpha-ketoglutarate/malate transporter, no gene assigned.

Subsystem: Transport, extracellular